LPL_RA12 (Devlin-Moyer/macaw): Reactions with no subsystem
Organism: Lactiplantibacillus plantarum WCFS1
67 reactions and 106 genes.

- NAD+ + 2 Glutathione <=> NADH + H+ + Glutathione disulfide in the system. glutathione:NAD+ oxidoreductase (EC 1.8.1.7), encoded by lp_0369 or lp_1253 or lp_1822 or lp_3267.
- Carbonic acid <=> H2O + CO2 in the system. carbonate hydro-lyase (carbon-dioxide-forming); (EC 4.2.1.1), encoded by lp_2736.
- H2O + Adenosine 3',5'-bisphosphate <=> Orthophosphate + AMP in the system. adenosine-3',5'-bisphosphate 3'-phosphohydrolase (EC 3.1.3.7, 3.1.3.97), encoded by lp_1380 or lp_2279.
- Citrate <=> Acetate + Oxaloacetate in the system. citrate oxaloacetate-lyase (forming acetate from the pro-S carboxymethyl group of citrate); (EC 4.1.3.6), encoded by lp_1109 or lp_1108 or lp_1107.
- O-Acetyl-L-serine + Hydrogen selenide <=> Acetate + L-Selenocysteine in the system. O3-Acetyl-L-serine acetate-lyase (adding hydrogen sulfide) (EC 2.5.1.47), encoded by lp_0256.
- H+ + Thiosulfate + Thioredoxin + O-Acetyl-L-serine <=> Acetate + Sulfite + L-Cysteine + Thioredoxin disulfide in the system. O3-acetyl-L-serine:thiosulfate 2-amino-2-carboxyethyltransferase (reducing, L-cysteine-forming); (EC 2.5.1.47, 2.5.1.49), encoded by lp_0256 or lp_2536.
- O-Acetyl-L-homoserine + L-Selenocysteine <=> Acetate + L-Selenocystathionine in the system. O-Acetylhomoserine succinate-lyase (adding cysteine) (EC 2.5.1.48), encoded by lp_2634.
- Succinate + Cystathionine <=> L-Cysteine + O-Succinyl-L-homoserine in the system. O-Succinyl-L-homoserine succinate-lyase (adding cysteine) (EC 2.5.1.48), encoded by lp_2634.
- L-Cysteine + [Protein]-L-cysteine <=> L-Alanine + [Protein]-S-sulfanyl-L-cysteine in the system. L-cysteine:sulfur-acceptor sulfurtransferase (EC 2.8.1.7), encoded by lp_2180 or lp_2326 or lp_1470.
- H2O + N-Acetylmuramoyl-Ala <=> L-Alanine + N-Acetylmuramate in the system. N-Acetylmuramoyl-Ala amidohydrolase (EC 3.5.1.28), encoded by lp_1982.
- [Protein]-L-cysteine + [Enzyme]-S-sulfanylcysteine <=> [Enzyme]-cysteine + [Protein]-S-sulfanyl-L-cysteine in the system. [enzyme]-S-sulfanylcysteine:sulfur-acceptor sulfurtransferase (EC 2.8.1.7), encoded by lp_2180 or lp_2326.
- S-Adenosyl-L-methionine + tRNA guanine <=> S-Adenosyl-L-homocysteine + tRNA containing N1-methylguanine in the system. S-adenosyl-L-methionine:tRNA guanine N1-methyltransferase; (EC 2.1.1.228), encoded by lp_1639.
- S-Adenosyl-L-methionine + Demethylmenaquinol <=> S-Adenosyl-L-homocysteine + Menaquinol in the system. S-adenosyl-L-methione:demethylmenaquinol methyltransferase (EC 2.1.1.163), encoded by lp_3431.
- S-Adenosyl-L-methionine + Protein glutamine <=> S-Adenosyl-L-homocysteine + Protein N5-methyl-L-glutamine in the system. S-adenosyl-L-methionine:[protein]-L-glutamine (N5-glutamine)-methyltransferase (EC 2.1.1.297, 2.1.1.298), encoded by lp_2377.
- H2O + Sucrose <=> alpha-D-Glucose + beta-D-Fructose in the system. sucrose alpha-glucohydrolase (EC 3.2.1.20, 3.2.1.26, 3.2.1.48), encoded by lp_0174 or lp_0189 or lp_0193 or lp_3220 or lp_3534 or lp_0187.
- H2O + Sucrose (G00370) <=> alpha-D-Glucose + beta-D-Fructose in the system. R06088 (EC 3.2.1.20, 3.2.1.26, 3.2.1.48), encoded by lp_0174 or lp_0189 or lp_0193 or lp_3220 or lp_3534 or lp_0187.
- H2O + Nitrite + 2 Ferricytochrome c <=> 2 H+ + 2 Ferrocytochrome c + Nitrate in the system. nitrite:(acceptor) oxidoreductase (EC 1.7.99.4), encoded by lp_1497 or lp_1498 or lp_1500.
- NADP+ + Acyl-[acyl-carrier protein] <=> NADPH + H+ + trans-2,3-Dehydroacyl-[acyl-carrier protein] in the system. acyl-[acyl-carrier protein]:NADP+ oxidoreductase (EC 1.3.1.10, 1.3.1.39, 1.3.1.104), encoded by lp_1681.
- H2O + 3-Phospho-D-glyceroyl phosphate <=> Orthophosphate + 3-Phospho-D-glycerate in the system. 3-Phospho-D-glyceroyl phosphate phosphohydrolase (EC 3.6.1.7), encoded by lp_1554.
- NAD+ + Dihydrolipoamide <=> NADH + H+ + Lipoamide in the system. Dihydrolipoamide:NAD+ oxidoreductase (EC 1.8.1.4), encoded by lp_2151.
- beta-D-Glucose 1-phosphate <=> beta-D-Glucose 6-phosphate in the system. beta-D-Glucose 1-phosphate 1,6-phosphomutase (EC 5.4.2.6), encoded by lp_0027 or lp_0066.
- dTDP-glucose <=> dTDP-galactose in the system. dTDPglucose 4-epimerase (EC 5.1.3.2), encoded by lp_0709 or lp_1200 or lp_2105 or lp_3481.
- NADH + H+ + Vitamin K <=> NAD+ + Reduced Vitamin K in the system. NADH:(quinone-acceptor) oxidoreductase (EC 1.6.5.2), encoded by lp_3236.
- Queuine + tRNA guanine <=> Guanine + tRNA queuine in the system. tRNA-guanosine34:queuine tRNA-D-ribosyltransferase (EC 2.4.2.29), encoded by lp_2282.
- tRNA guanine + 7-Aminomethyl-7-carbaguanine <=> Guanine + tRNA 7-aminomethyl-7-carbaguanine in the system. tRNA-guanosine34:7-aminomethyl-7-carbaguanine tRNA-D-ribosyltransferase (EC 2.4.2.29), encoded by lp_2282.
- H2O + Glycodeoxycholate <=> Glycine + Deoxycholic acid in the system. Glycodeoxycholate amidohydrolase (EC 3.5.1.24), encoded by lp_0067 or lp_2572 or lp_3362 or lp_3536.
- H2O + Taurodeoxycholate <=> Taurine + Deoxycholic acid in the system. Taurodeoxycholate amidohydrolase (EC 3.5.1.24), encoded by lp_0067 or lp_2572 or lp_3362 or lp_3536.
- S-Adenosyl-L-methionine + Dihydroflavodoxin + Protein glycine <=> L-Methionine + 5'-Deoxyadenosine + Flavodoxin semiquinone + Protein glycin-2-yl radical in the system. Protein-glycine,dihydroflavodoxin:S-adenosyl-L-methionine oxidoreductase (S-adenosyl-L-methionine cleaving) (EC 1.97.1.4), encoded by lp_2931 or lp_2596 or lp_3314.
- H2O + ATP + L-Selenomethionine <=> Orthophosphate + Diphosphate + Se-Adenosylselenomethionine in the system. ATP:L-selenomethione S-adenosyltransferase (EC 2.5.1.6), encoded by lp_1301.
- H2O + 3-Ketolactose <=> beta-D-Glucose + 3-Keto-beta-D-galactose in the system. 3-Ketolactose galactohydrolase (EC 3.2.1.23), encoded by lp_3483 or lp_3484.
- NAD+ + 3alpha,7alpha,26-Trihydroxy-5beta-cholestane <=> NADH + H+ + 3alpha,7alpha-Dihydroxy-5beta-cholestan-26-al in the system. rxn03282 (EC 1.1.1.1), encoded by lp_0082 or lp_1665 or lp_2873.
- ATP + Adenylylselenate <=> ADP + 3'-Phosphoadenylylselenate in the system. ATP:adenylylsulfate 3'-phosphotransferase (EC 2.7.1.25), encoded by lp_1379.
- H2O + Sucrose (G00370) <=> D-Glucose + D-Fructose in the system. alpha-D-Glucoside glucohydrolase (EC 3.2.1.20, 3.2.1.48), encoded by lp_0174 or lp_0189 or lp_0193 or lp_3220 or lp_3534.
- H2O + Melibiose (G01275) <=> D-Glucose + D-Galactose in the system. alpha-D-Glucoside glucohydrolase (EC 3.2.1.22), encoded by lp_3485.
- H2O + Trehalose 6-phosphate <=> D-Glucose + D-Glucose 6-phosphate in the system. alpha,alpha-Trehalose-6-phosphate phosphoglucohydrolase (EC 3.2.1.93, 3.2.1.122), encoded by lp_0263.
- H2O + Lactose (G10504) <=> D-Glucose + D-Galactose in the system. Lactose galactohydrolase (EC 3.2.1.23, 3.2.1.108), encoded by lp_3483 or lp_3484.
- NADP+ + D-Glucose 6-phosphate <=> NADPH + H+ + D-Glucono-1,5-lactone 6-phosphate in the system. D-glucose-6-phosphate:NADP+ 1-oxidoreductase (EC 1.1.1.49, 1.1.1.363), encoded by lp_2681.
- beta-D-Ribopyranose <=> beta-D-Ribofuranose in the system. D-ribose pyranase (EC 5.4.99.62), encoded by lp_3659.
- UDP-N-acetyl-alpha-D-glucosamine + di-trans,poly-cis-Undecaprenyl phosphate <=> UMP + N-Acetyl-D-glucosaminyldiphosphoundecaprenol in the system. UDP-N-acetyl-D-glucosamine:undecaprenyl-phosphate N-acetyl-D-glucosamine phosphotransferase (EC 2.7.8.33), encoded by lp_0730.
- sn-Glycerol 3-phosphate + Acyl-[acyl-carrier protein] <=> Acyl-carrier protein + 1-Acyl-sn-glycerol 3-phosphate in the system. acyl-ACP:sn-glycerol-3-phosphate 1-O-acyltransferase (EC 2.3.1.15), encoded by lp_1628 or lp_1842.
- Acyl-[acyl-carrier protein] + 1-Acyl-sn-glycerol 3-phosphate <=> Acyl-carrier protein + Phosphatidate in the system. acyl-ACP:1-acyl-sn-glycerol-3-phosphate 2-O-acyltransferase (EC 2.3.1.51), encoded by lp_2060.
- Apo-[acyl-carrier-protein] + 2'-(5-Triphosphoribosyl)-3'-dephospho-CoA <=> Diphosphate + Acyl-carrier protein in the system. 2'-(5-triphosphoribosyl)-3'-dephospho-CoA:apo-malonate-decarboxylase 2'-(5-phosphoribosyl)-3'-dephospho-CoA-transferase (EC 2.7.7.61, 2.7.7.66), encoded by lp_1114.
- ATP + 2 CTP + tRNA precursor <=> 3 Diphosphate + tRNA with a 3' CCA end in the system. CTP,CTP,ATP:tRNA cytidylyl,cytidylyl,adenylyltransferase (EC 2.7.7.72), encoded by lp_1873.
- ATP + tRNA with a 3' CC end <=> Diphosphate + tRNA with a 3' CCA end in the system. ATP:tRNA adenylyltransferase (EC 2.7.7.72), encoded by lp_1873.
- CTP + tRNA precursor <=> Diphosphate + tRNA with a 3' cytidine in the system. CTP:tRNA cytidylyltransferase (EC 2.7.7.72), encoded by lp_1873.
- CTP + tRNA with a 3' cytidine <=> Diphosphate + tRNA with a 3' CC end in the system. CTP:tRNA cytidylyltransferase (EC 2.7.7.72), encoded by lp_1873.
- ATP + L-Lysine + [tRNA(Ile2)]-cytidine34 <=> H2O + Diphosphate + AMP + [tRNA(Ile2)]-lysidine34 in the system. L-lysine:[tRNA(Ile2)]-cytidine34 ligase (AMP-forming) (EC 6.3.4.19), encoded by lp_0545.
- ATP + Dephospho-CoA <=> Adenine + 2'-(5-Triphosphoribosyl)-3'-dephospho-CoA in the system. ATP:3'-dephospho-CoA 5-triphospho-alpha-D-ribosyltransferase (EC 2.4.2.52), encoded by lp_1093.
- 2 Geranylgeranyl diphosphate <=> 2 Diphosphate + 15-cis-Phytoene in the system. geranylgeranyl-diphosphate:geranylgeranyl-diphosphate geranylgeranyltransferase (15-cis-phytoene forming) (EC 2.5.1.32), encoded by lp_3263.
- 3 Acceptor + 15-cis-Phytoene <=> 3 Reduced acceptor + all-trans-Neurosporene in the system. 15-cis-phytoene:acceptor oxidoreductase (neurosporene-forming) (EC 1.3.99.28), encoded by lp_3262.
- H2O + tRNA adenine <=> Ammonia + tRNA hypoxanthine in the system. tRNA(adenine34) aminohydrolase (EC 3.5.4.33), encoded by lp_0696.
- ATP + H+ + L-Threonine + HCO3- <=> H2O + Diphosphate + L-Threonylcarbamoyladenylate in the system. ATP:L-threonyl,bicarbonate adenylyltransferase (EC 2.7.7.87), encoded by lp_2376.
- tRNA adenine + L-Threonylcarbamoyladenylate <=> AMP + N6-L-Threonylcarbamoyladenine in tRNA in the system. L-threonylcarbamoyladenylate:adenine in tRNA N6-L-threonylcarbamoyltransferase (EC 2.3.1.234), encoded by lp_0721.
- 1,4-Dihydroxy-2-naphthoate + all-trans-Polyprenyl diphosphate <=> CO2 + Diphosphate + Demethylmenaquinol in the system. all-trans-polyprenyl-diphosphate:1,4-dihydroxy-2-naphthoate polyprenyltransferase (EC 2.5.1.74), encoded by lp_1135 or lp_1715.
- alpha-L-Rhamnose <=> beta-L-Rhamnose in the system. L-rhamnopyranose 1-epimerase (EC 5.1.3.32), encoded by lp_3594.
- UDP-alpha-D-galactose + 1,2-Diacyl-3-alpha-D-glucosyl-sn-glycerol <=> UDP + Galactosylglucosyldiacylglycerol in the system. UDP-galactose:1,2-diacyl-3-O-(alpha-D-glucopyranosyl)-sn-glycerol (1->2) galactosyltransferase (EC 2.4.1.-), encoded by lp_1276.
- ATP + HCO3- <=> ADP + Carboxyphosphate in the system. ATP:HCO3- phosphotransferase (EC 6.3.5.5), encoded by lp_0526 or lp_2700 or lp_0527 or lp_1783 or lp_2701.
- Ammonia + Carboxyphosphate <=> Orthophosphate + Carbamate in the system. R10949 (EC 6.3.5.5), encoded by lp_0526 or lp_2700 or lp_0527 or lp_1783 or lp_2701.
- H2O + NADH <=> AMP + NMNH in the system. NADH phosphohydrolase (EC 3.6.1.22), encoded by lp_3123.
- Chitobiose + Protein N(pi)-phospho-L-histidine <=> Protein histidine + N,N'-Diacetylchitobiose 6'-phosphate in the system. protein-Npi-phospho-L-histidine:N,N'-diacetylchitobiose 6'-O-phosphotransferase (EC 2.7.1.196), encoded by lp_0934 or lp_1398 or lp_2780 or lp_1399 or lp_2781 or lp_3009 or lp_0247 or lp_0286 or lp_0436 or lp_0439 or lp_1155 or lp_1164 or lp_1400 or lp_3010 or lp_3507.
- Reduced FMN + Dimethylallyl phosphate <=> Orthophosphate + Prenylated FMNH2 in the system. dimethylallyl-phosphate:FMNH2 prenyltransferase (EC 2.5.1.129), encoded by lp_0271.
- Pyruvate + Enzyme N6-(lipoyl)lysine <=> CO2 + [Dihydrolipoyllysine-residue acetyltransferase] S-acetyldihydrolipoyllysine in the system. pyruvate:[dihydrolipoyllysine-residue acetyltransferase]-lipoyllysine 2-oxidoreductase (decarboxylating, acceptor-acetylating) (EC 1.2.4.1), encoded by lp_2154 or lp_2153.
- Thiamin diphosphate + 2-Acetolactate <=> Pyruvate + 2-(alpha-Hydroxyethyl)thiamine diphosphate in the system. 2-Acetolactate pyruvate-lyase (carboxylating) (EC 2.2.1.6), encoded by lp_1005.
- Thiamin diphosphate + (S)-2-Acetolactate <=> Pyruvate + 2-(alpha-Hydroxyethyl)thiamine diphosphate in the system. (S)-2-Acetolactate pyruvate-lyase (carboxylating) (EC 2.2.1.6), encoded by lp_1005.
- 2-Oxobutanoate + 2-(alpha-Hydroxyethyl)thiamine diphosphate <=> Thiamin diphosphate + (S)-2-Aceto-2-hydroxybutanoate in the system. (S)-2-Aceto-2-hydroxybutanoate pyruvate-lyase (carboxylating) (EC 2.2.1.6), encoded by lp_1005.
- ATP + HCO3- + Holo-[carboxylase] <=> ADP + Orthophosphate + Carboxybiotin-carboxyl-carrier protein in the system. biotin-carboxyl-carrier-protein:carbon-dioxide ligase (ADP-forming) (EC 6.3.4.14), encoded by lp_0590 or lp_1678.
- Acetyl-CoA + Carboxybiotin-carboxyl-carrier protein <=> Malonyl-CoA + Holo-[carboxylase] in the system. carboxybiotin-carboxyl-carrier-protein:acetyl-CoA carboxytransferase (EC 6.4.1.2), encoded by lp_0592 or lp_1680 or lp_0591 or lp_1679.